# Cardiolipin Biosynthesis CL(18:0/20:4(5Z,8Z,11Z,14Z)/22:6(4Z,7Z,10Z,13Z,16Z,19Z)/22:6(4Z,7Z,10Z,13Z,16Z,19Z)) (SMP0069738, PW070752)

Organism: Mus musculus
Category: Metabolic

## Steps
1. NADH + Dihydroxyacetone phosphate + Hydrogen Ion => NAD + Glycerol 3-phosphate; catalysed by Glycerol-3-phosphate dehydrogenase [NAD(+)], cytoplasmic (Gpd1)
2. Stearoyl-CoA + Glycerol 3-phosphate => Coenzyme A + LPA(18:0/0:0); catalysed by Glycerol-3-phosphate acyltransferase 1, mitochondrial (Gpam)
3. LPA(18:0/0:0) + Arachidonyl-CoA => Coenzyme A + PA(18:0/20:4(5Z,8Z,11Z,14Z)); catalysed by 1-acyl-sn-glycerol-3-phosphate acyltransferase epsilon (Agpat5)
4. Transport: PA(18:0/20:4(5Z,8Z,11Z,14Z)) [Mitochondrial Outer Membrane] => PA(18:0/20:4(5Z,8Z,11Z,14Z)) [Mitochondrial Inner Membrane]
5. Cytidine triphosphate + PA(18:0/20:4(5Z,8Z,11Z,14Z)) => CDP-DG(18:0/20:4(5Z,8Z,11Z,14Z)) + Pyrophosphate; catalysed by Phosphatidate cytidylyltransferase 2 (Cds2); EC 2.7.7.41
6. CDP-DG(18:0/20:4(5Z,8Z,11Z,14Z)) + Glycerol 3-phosphate => PGP(18:0/20:4(5Z,8Z,11Z,14Z)) + Cytidine monophosphate; catalysed by CDP-diacylglycerol--glycerol-3-phosphate 3-phosphatidyltransferase, mitochondrial (Pgs1); EC 2.7.8.5
7. PGP(18:0/20:4(5Z,8Z,11Z,14Z)) + Water => PG(18:0/20:4(5Z,8Z,11Z,14Z)) + Phosphate; catalysed by Phosphatidylglycerophosphatase and protein-tyrosine phosphatase 1 (Ptpmt1)
8. PG(18:0/20:4(5Z,8Z,11Z,14Z)) + CDP-DG(22:6(4Z,7Z,10Z,13Z,16Z,19Z)/22:6(4Z,7Z,10Z,13Z,16Z,19Z)) => Cytidine monophosphate + CL(18:0/20:4(5Z,8Z,11Z,14Z)/22:6(4Z,7Z,10Z,13Z,16Z,19Z)/22:6(4Z,7Z,10Z,13Z,16Z,19Z)); catalysed by Cardiolipin synthase (CMP-forming) (Crls1)

## Linked pathways
Glycolysis via Dihydroxyacetone phosphate

## Proteins
Glycerol-3-phosphate acyltransferase 1, mitochondrial (Gpam, Q61586); Phosphatidylglycerophosphatase and protein-tyrosine phosphatase 1 (Ptpmt1, Q66GT5); CDP-diacylglycerol--glycerol-3-phosphate 3-phosphatidyltransferase, mitochondrial (Pgs1, Q8BHF7); Phosphatidate cytidylyltransferase 2 (Cds2, Q99L43); 1-acyl-sn-glycerol-3-phosphate acyltransferase epsilon (Agpat5, Q9D1E8); Cardiolipin synthase (CMP-forming) (Crls1, Q80ZM8); Glycerol-3-phosphate dehydrogenase [NAD(+)], cytoplasmic (Gpd1, P13707)

## Metabolites
Arachidonyl-CoA; CDP-DG(18:0/20:4(5Z,8Z,11Z,14Z)); CDP-DG(22:6(4Z,7Z,10Z,13Z,16Z,19Z)/22:6(4Z,7Z,10Z,13Z,16Z,19Z)); CL(18:0/20:4(5Z,8Z,11Z,14Z)/22:6(4Z,7Z,10Z,13Z,16Z,19Z)/22:6(4Z,7Z,10Z,13Z,16Z,19Z)); Coenzyme A; Cytidine monophosphate; Cytidine triphosphate; Dihydroxyacetone phosphate; Glycerol 3-phosphate; Hydrogen Ion; LPA(18:0/0:0); NAD; NADH; PA(18:0/20:4(5Z,8Z,11Z,14Z)); PG(18:0/20:4(5Z,8Z,11Z,14Z)); PGP(18:0/20:4(5Z,8Z,11Z,14Z)); Phosphate; Pyrophosphate; Stearoyl-CoA; Water

## Description
Cardiolipin (CL) is an important component of the inner mitochondrial membrane where it constitutes about 20% of the total lipid composition. It is essential for the optimal function of numerous enzymes that are involved in mitochondrial energy metabolism (Wikipedia). Cardiolipin biosynthesis occurs mainly in the mitochondria, but there also exists an alternative synthesis route for CDP-diacylglycerol that takes place in the endoplasmic reticulum. This second route may supplement this pathway. All membrane-localized enzymes are coloured dark green in the image. First, dihydroxyacetone phosphate (or glycerone phosphate) from glycolysis is used by the cytosolic enzyme glycerol-3-phosphate dehydrogenase [NAD(+)] to synthesize sn-glycerol 3-phosphate. Second, the mitochondrial outer membrane enzyme glycerol-3-phosphate acyltransferase esterifies an acyl-group to the sn-1 position of sn-glycerol 3-phosphate to form 1-acyl-sn-glycerol 3-phosphate (lysophosphatidic acid or LPA). Third, the enzyme 1-acyl-sn-glycerol-3-phosphate acyltransferase converts LPA into phosphatidic acid (PA or 1,2-diacyl-sn-glycerol 3-phosphate) by esterifying an acyl-group to the sn-2 position of the glycerol backbone. PA is then transferred to the inner mitochondrial membrane to continue cardiolipin synthesis. Fourth, magnesium-dependent phosphatidate cytidylyltransferase catalyzes the conversion of PA into CDP-diacylglycerol. Fifth, CDP-diacylglycerol--glycerol-3-phosphate 3-phosphatidyltransferase synthesizes phosphatidylglycerophosphate (PGP). Sixth, phosphatidylglycerophosphatase and protein-tyrosine phosphatase dephosphorylates PGP to form phosphatidylglycerol (PG). Last, cardiolipin synthase catalyzes the synthesis of cardiolipin by transferring a phosphatidyl group from a second CDP-diacylglycerol to PG. It requires a divalent metal cation cofactor.